One subsystem of 47678.0 (lanl/friendlyNets), a genome-scale metabolic model of Bacteroides caccae: 16 reactions and 17 genes.
The model file names no subsystems; reactions are grouped by the subsystem or pathway that their identifiers have in BiGG, VMH, KEGG or MetaCyc, so a group may be only a fragment of its pathway.

1. acetyl-CoA:L-serine O-acetyltransferase, EC 2.3.1.30
   Acetyl-CoA + L-Serine => CoA + O-Acetyl-L-serine  (cytosol)
   Genes: QQT78294.1

2. O3-acetyl-L-serine:hydrogen-sulfide 2-amino-2-carboxyethyltransferase, EC 2.5.1.47, 2.5.1.65
   H2S + O-Acetyl-L-serine => Acetate + L-Cysteine  (cytosol)
   Genes: QQT78412.1 or QQT79245.1

3. L-Cysteine:2-oxoglutarate aminotransferase, EC 2.6.1.1, 2.6.1.3
   2-Oxoglutarate + L-Cysteine <=> Mercaptopyruvate + L-Glutamate  (cytosol)
   Genes: QQT77843.1 or QQT76845.1 or QQT78821.1

4. O-Succinyl-L-homoserine succinate-lyase (adding cysteine), EC 2.5.1.48, 4.2.99.9
   L-Cysteine + O-Succinyl-L-homoserine <=> (2R)-2-azaniumyl-4-{[(2R)-2-azaniumyl-2-carboxylatoethyl]sulfanyl}butanoate + Succinate + H+  (cytosol)
   Genes: QQT79166.1 or QQT77805.1

5. Methylthioadenosine methylthioribohydrolase, EC 3.2.2.16, 3.2.2.9
   5-Methylthioadenosine + H2O <=> Adenine + 5-Methylthio-D-ribose  (cytosol)
   Genes: QQT77451.1 and QQT77451.1

6. S-Adenosyl-L-homocysteine homocysteinylribohydrolase, EC 3.2.2.9
   S-Adenosyl-homocysteine + H2O <=> S-Ribosylhomocysteine + Adenine  (cytosol)
   Genes: QQT77451.1

7. O-acetyl-L-homoserine:hydrogen sulfide S-(3-amino-3-carboxypropyl)transferase, EC 2.5.1.49, 4.2.99.10
   H2S + O-Acetyl-L-homoserine => Acetate + Homocysteine  (cytosol)
   Genes: QQT79166.1 or QQT77805.1

8. 5-Methyltetrahydrofolate:L-homocysteine S-methyltransferase, EC 2.1.1.13
   Homocysteine + 5-Methyltetrahydrofolate <=> L-Methionine + Tetrahydrofolate  (cytosol)
   Genes: QQT77166.1 or QQT77221.1

9. ATP:L-methionine S-adenosyltransferase, EC 2.5.1.6
   L-Methionine + H2O + ATP => S-Adenosyl-L-methionine + Phosphate + PPi + H+  (cytosol)
   Genes: QQT78327.1

10. S-adenosyl-L-methionine:premithramycin-A3' C-methyltransferase, EC 2.1.1.-
   S-Adenosyl-L-methionine => S-Adenosyl-homocysteine + H+  (cytosol)

11. S-Adenosyl-L-homocysteine hydrolase, EC 3.3.1.1
   H2O + S-Adenosyl-homocysteine <=> Homocysteine + Adenosine  (cytosol)
   Genes: QQT78574.1

12. L-methionine:oxidized-thioredoxin S-oxidoreductase, EC 1.8.4.13, 1.8.4.14
   H2O + L-Methionine + trdox <=> L-Methionine S-oxide + trdrd  (cytosol)
   Genes: QQT79279.1 or QQT78774.1

13. O-acetyl-L-homoserine acetate-lyase (L-homocysteine forming)
   O-Acetyl-L-homoserine + H2S2O3 + trdrd => Acetate + H+ + Sulfite + Homocysteine + trdox  (cytosol)
   Genes: QQT79166.1 or QQT77805.1

14. Succinyl-CoA:L-homoserine O-succinyltransferase, EC 2.3.1.46
   Succinyl-CoA + L-Homoserine => CoA + O-Succinyl-L-homoserine  (cytosol)
   Genes: QQT78823.1

15. O4-succinyl-L-homoserine:hydrogen sulfide S-(3-amino-3-carboxypropyl)transferase, EC 2.5.1.-, 2.5.1.48
   O-Succinyl-L-homoserine + H2S => Homocysteine + Succinate  (cytosol)
   Genes: QQT79166.1 or QQT77805.1

16. 3-Sulfino-L-alanine 4-carboxy-lyase, EC 4.1.1.12
   3-Sulfinoalanine + H+ <=> Sulfur dioxide + L-Alanine  (cytosol)
   Genes: QQT76680.1

Genes: QQT78294.1, QQT77451.1, QQT78412.1, QQT79245.1, QQT79166.1, QQT77805.1, QQT78327.1, QQT77843.1, QQT76845.1, QQT78821.1, QQT79279.1, QQT78774.1, QQT77166.1, QQT77221.1, QQT78574.1, QQT78823.1, QQT76680.1

Subsystem: Cysteine and methionine metabolism